SRR9275163.asm1 (Gibbons-Lab/2021_microbiome_course_data): Glyoxylate Metabolism
Organism: an organism or community that the file does not name
4 reactions and 3 genes.
The model file names no subsystems; reactions are grouped by the subsystem or pathway that their identifiers have in BiGG, VMH, KEGG or MetaCyc, so a group may be only a fragment of its pathway.

reaction | equation | compartment | EC | gene rule | PMID
Dehydroglycine Hydratase | Dehydroglycine + H2O + H+ => Glyoxylate + Ammonium | cytosol | - | none (spontaneous) | -
Glycolate dehydrogenase (NAD) | Glyoxylate + H+ + NADH => Glycolate + NAD+ | cytosol | 1.1.1.26, 1.1.1.29, 1.1.1.79 | k141_23_29 or k141_57_92 | -
Glycolate dehydrogenase (NADP) | Glyoxylate + H+ + NADPH => Glycolate + NADP+ | cytosol | 1.1.1.79 | k141_57_92 | -
Glycerate kinase | ATP + (R)-Glycerate => 3-Phospho-D-glycerate + ADP + H+ | cytosol | 2.7.1.31 | k141_8_207 | -

Genes: k141_8_207, k141_23_29, k141_57_92